Pathway: Biosynthesis of secondary metabolites - Rhodococcus sp. p52 (part 2 of 3)
KEGG pathway rhq01110
Organism: Rhodococcus sp. p52 (Prokaryotes > Bacteria > Actinomycetota > Rhodococcus)
Derived from the reference map by orthology, which does not show that the pathway is active here.
Only part of this genome's gene assignments is listed here.

[Ornithine-ammonia cycle (module M00978, partly present)]
Step 4: L-Citrulline <=> N-(L-Arginino)succinate. ATP + L-Citrulline + L-Aspartate <=> AMP + Diphosphate + N-(L-Arginino)succinate (R01954, EC 6.3.4.5). Catalysed by argininosuccinate synthase: IM25_18880.
Step 5: N-(L-Arginino)succinate <=> L-Arginine. N-(L-Arginino)succinate <=> Fumarate + L-Arginine (R01086, EC 4.3.2.1). Catalysed by argininosuccinate lyase: IM25_18875.
Step 6: L-Arginine <=> CO2 + Ammonia. Reaction R13308.

[Pantothenate biosynthesis, valine/L-aspartate => pantothenate (module M00119, partly present)]
Step 1: L-Valine <=> 3-Methyl-2-oxobutanoic acid. Reaction R01214 (IM25_20045), as in step 5 of module M00019.
Step 2: 3-Methyl-2-oxobutanoic acid <=> 2-Dehydropantoate. 5,10-Methylenetetrahydrofolate + 3-Methyl-2-oxobutanoic acid + H2O <=> Tetrahydrofolate + 2-Dehydropantoate (R01226, EC 2.1.2.11). Catalysed by 3-methyl-2-oxobutanoate hydroxymethyltransferase: IM25_20120.
Step 3: 2-Dehydropantoate <=> (R)-Pantoate. Reaction R02472.
Step 4: New starting compound: L-Aspartate <=> beta-Alanine. L-Aspartate <=> beta-Alanine + CO2 (R00489, EC 4.1.1.11, 4.1.1.15). Catalysed by aspartate 1-decarboxylase: IM25_08585; glutamate decarboxylase: IM25_20845.
Step 5: (R)-Pantoate + beta-Alanine <=> Pantothenate. ATP + (R)-Pantoate + beta-Alanine <=> AMP + Diphosphate + Pantothenate (R02473, EC 6.3.2.1). Catalysed by pantoate--beta-alanine ligase: IM25_08580.

[Phenylalanine biosynthesis, chorismate => phenylpyruvate => phenylalanine (module M00024, partly present)]
Step 1: Chorismate <=> Prephenate (R01715, EC 5.4.99.5). Catalysed by chorismate mutase: IM25_10925, IM25_13540.
Step 2: Prephenate <=> Phenylpyruvate. Prephenate <=> Phenylpyruvate + H2O + CO2 (R01373, EC 4.2.1.51). Catalysed by prephenate dehydratase: IM25_07215.
Step 3: Phenylpyruvate <=> L-Phenylalanine. L-Phenylalanine + 2-Oxoglutarate <=> Phenylpyruvate + L-Glutamate (R00694, EC 2.6.1.9). Catalysed by histidinol-phosphate aminotransferase: IM25_07625, IM25_19445.

[Ergothioneine biosynthesis, bacteria, histidine => ergothioneine (module M01062, partly present)]
Step 1: L-Glutamate + L-Cysteine => gamma-L-Glutamyl-L-cysteine. ATP + L-Glutamate + L-Cysteine <=> ADP + Orthophosphate + gamma-L-Glutamyl-L-cysteine (R00894, EC 6.3.2.2). Catalysed by glutamate---cysteine ligase: IM25_11340.
Step 2: New starting compound: L-Histidine => Hercynine. L-Histidine + 3 S-Adenosyl-L-methionine + H+ <=> Hercynine + 3 S-Adenosyl-L-homocysteine (R01169, EC 2.1.1.44). Catalysed by L-histidine Nalpha-methyltransferase: IM25_11355.
Step 3: gamma-L-Glutamyl-L-cysteine + Hercynine => gamma-L-Glutamyl-S-(hercyn-2-yl)-L-cysteine S-oxide. Hercynine + gamma-L-Glutamyl-L-cysteine + Oxygen <=> gamma-L-Glutamyl-S-(hercyn-2-yl)-L-cysteine S-oxide + H2O (R11013, EC 1.14.99.50). Catalysed by gamma-glutamyl hercynylcysteine S-oxide synthase: IM25_11345.
Step 4: gamma-L-Glutamyl-S-(hercyn-2-yl)-L-cysteine S-oxide => S-(Hercyn-2-yl)-L-cysteine S-oxide. gamma-L-Glutamyl-S-(hercyn-2-yl)-L-cysteine S-oxide + H2O <=> S-(Hercyn-2-yl)-L-cysteine S-oxide + L-Glutamate (R11021, EC 3.5.1.118). Catalysed by gamma-glutamyl hercynylcysteine S-oxide hydrolase: IM25_11350.
Step 5: S-(Hercyn-2-yl)-L-cysteine S-oxide => Ergothioneine. Reaction R11023.

[Zeaxanthin biosynthesis, lycopene => beta-carotene => zeaxanthin (module M01045, partly present)]
Step 1: Lycopene <=> gamma-Carotene (R05341, EC 5.5.1.19). Catalysed by lycopene beta-cyclase: IM25_16665.
Step 2: gamma-Carotene <=> beta-Carotene (R03824, EC 5.5.1.19). Catalysed by lycopene beta-cyclase: IM25_16665.
Step 3: beta-Carotene <=> beta-Cryptoxanthin. Reaction R07558.
Step 4: beta-Cryptoxanthin <=> Zeaxanthin. Reaction R07559.

[Further reactions]
* Obtusifoliol <=> 4alpha-Methyl-5alpha-ergosta-8,14,24(28)-trien-3beta-ol. Obtusifoliol + 3 [Reduced NADPH---hemoprotein reductase] + 3 Oxygen <=> 4alpha-Methyl-5alpha-ergosta-8,14,24(28)-trien-3beta-ol + Formate + 3 [Oxidized NADPH---hemoprotein reductase] + 4 H2O (R05731, EC 1.14.14.154). Catalysed by sterol 14alpha-demethylase: IM25_09960.
* Lanosterol <=> 4,4-Dimethyl-5alpha-cholesta-8,14,24-trien-3beta-ol. Lanosterol + 3 [Reduced NADPH---hemoprotein reductase] + 3 Oxygen <=> 4,4-Dimethyl-5alpha-cholesta-8,14,24-trien-3beta-ol + Formate + 3 [Oxidized NADPH---hemoprotein reductase] + 4 H2O (R05640, EC 1.14.14.154). Catalysed by sterol 14alpha-demethylase: IM25_09960.
* 7,9,12-Octaketide intermediate 3 <=> Octaketide bicyclic intermediate. 7,9,12-Octaketide intermediate 3 <=> Octaketide bicyclic intermediate + H2O (R09305, EC 4.-.-.-). Catalysed by cyclase: IM25_05170.
* OPC8-CoA <=> trans-2-Enoyl-OPC8-CoA. OPC8-CoA + FAD <=> trans-2-Enoyl-OPC8-CoA + FADH2 (R07888, EC 1.3.3.6). Catalysed by acyl-CoA oxidase: IM25_01165.
* 3-Oxo-OPC8-CoA <=> OPC6-CoA. OPC6-CoA + Acetyl-CoA <=> CoA + 3-Oxo-OPC8-CoA (R07891, EC 2.3.1.16). Catalysed by acetyl-CoA acyltransferase: IM25_09000, IM25_09110, IM25_14575, IM25_05505, IM25_07250.
* OPC6-CoA <=> trans-2-Enoyl-OPC6-CoA. OPC6-CoA + FAD <=> trans-2-Enoyl-OPC6-CoA + FADH2 (R07892, EC 1.3.3.6). Catalysed by acyl-CoA oxidase: IM25_01165.
* 3-Oxo-OPC6-CoA <=> OPC4-CoA. OPC4-CoA + Acetyl-CoA <=> CoA + 3-Oxo-OPC6-CoA (R07895, EC 2.3.1.16). Catalysed by acetyl-CoA acyltransferase: IM25_09000, IM25_09110, IM25_14575, IM25_05505, IM25_07250.
* OPC4-CoA <=> trans-2-Enoyl-OPC4-CoA. OPC4-CoA + FAD <=> trans-2-Enoyl-OPC4-CoA + FADH2 (R07896, EC 1.3.3.6). Catalysed by acyl-CoA oxidase: IM25_01165.
* 3-Oxo-OPC4-CoA <=> (+)-7-Isojasmonic acid CoA. (+)-7-Isojasmonic acid CoA + Acetyl-CoA <=> CoA + 3-Oxo-OPC4-CoA (R07899, EC 2.3.1.16). Catalysed by acetyl-CoA acyltransferase: IM25_09000, IM25_09110, IM25_14575, IM25_05505, IM25_07250.
* Acetyl-CoA <=> Acetoacetyl-CoA. 2 Acetyl-CoA <=> CoA + Acetoacetyl-CoA (R00238, EC 2.3.1.16, 2.3.1.9). Catalysed by acetyl-CoA C-acetyltransferase: IM25_03185, IM25_04755, IM25_05480, IM25_08040, IM25_09000, IM25_09110, IM25_09155, IM25_11280, IM25_13550, IM25_14035, IM25_14575; acetyl-CoA acyltransferase: IM25_09000, IM25_09110, IM25_14575, IM25_05505, IM25_07250.
* 2-Phosphoglycolate <=> Glycolate. 2-Phosphoglycolate + H2O <=> Glycolate + Orthophosphate (R01334, EC 3.1.3.18). Catalysed by phosphoglycolate phosphatase: IM25_20190.
* Glycolate + Oxygen <=> Glyoxylate + Hydrogen peroxide (R00475, EC 1.1.3.15). Catalysed by glycolate dehydrogenase FAD-linked subunit: IM25_22175.
* Hydrogen peroxide <=> Oxygen. 2 Hydrogen peroxide <=> Oxygen + 2 H2O (R00009, EC 1.11.1.6). Catalysed by catalase: IM25_06725, IM25_06775, IM25_08250.
* Glycine <=> L-Serine. 5,10-Methylenetetrahydrofolate + Glycine + H2O <=> Tetrahydrofolate + L-Serine (R00945, EC 2.1.2.1). Catalysed by glycine hydroxymethyltransferase: IM25_11625.
* Glycine <=> Ammonia. Glycine + Tetrahydrofolate + NAD+ <=> 5,10-Methylenetetrahydrofolate + Ammonia + CO2 + NADH + H+ (R01221, EC 1.4.1.27). Catalysed by glycine cleavage system P protein (glycine dehydrogenase): IM25_18660; dihydrolipoyl dehydrogenase: IM25_01670; glycine cleavage system T protein (aminomethyltransferase): IM25_20050.
* 2-Methoxy-6-all-trans-polyprenyl-1,4-benzoquinol <=> 5-Methoxy-2-methyl-3-(all-trans-polyprenyl)benzene-1,4-diol. S-Adenosyl-L-methionine + 2-Methoxy-6-all-trans-polyprenyl-1,4-benzoquinol <=> S-Adenosyl-L-homocysteine + 5-Methoxy-2-methyl-3-(all-trans-polyprenyl)benzene-1,4-diol (R09737, EC 2.1.1.201). Catalysed by demethylmenaquinone methyltransferase / 2-methoxy-6-polyprenyl-1,4-benzoquinol methylase: IM25_01000.
* D-Fructose 6-phosphate <=> D-Mannose 6-phosphate. D-Mannose 6-phosphate <=> D-Fructose 6-phosphate (R00772, EC 5.3.1.8). Catalysed by mannose-6-phosphate isomerase: IM25_21940.
* D-Mannose 6-phosphate <=> D-Mannose 1-phosphate (R01818, EC 5.4.2.8). Catalysed by phosphomannomutase: IM25_21950, IM25_22265.
* D-Mannose 1-phosphate <=> GDP-mannose. GTP + D-Mannose 1-phosphate <=> Diphosphate + GDP-mannose (R00885, EC 2.7.7.13). Catalysed by mannose-1-phosphate guanylyltransferase: IM25_21990.
* Indoleglycerol phosphate <=> Indole. Indoleglycerol phosphate <=> Indole + D-Glyceraldehyde 3-phosphate (R02340, EC 4.2.1.20). Catalysed by tryptophan synthase alpha chain: IM25_19350; tryptophan synthase beta chain: IM25_19355; tryptophan synthase beta chain: IM25_12610.
* L-Methionine <=> S-Adenosyl-L-methionine. Orthophosphate + Diphosphate + S-Adenosyl-L-methionine <=> ATP + L-Methionine + H2O (R00177, EC 2.5.1.6). Catalysed by S-adenosylmethionine synthetase: IM25_16400.
* L-4-Hydroxyphenylglycine + L-Arginine + L-Serine <=> Nocardicin G. 5 ATP + 3 L-4-Hydroxyphenylglycine + L-Arginine + L-Serine + H2O <=> 5 AMP + 5 Diphosphate + Nocardicin G + L-4-Hydroxyphenylglycyl-L-arginine (R10880). Catalysed by MbtH protein: IM25_09305.
* delta-Carotene <=> alpha-Carotene (R06962, EC 5.5.1.19). Catalysed by lycopene beta-cyclase: IM25_16665.
* Fe-coproporphyrin III <=> Heme. Fe-coproporphyrin III + 2 Hydrogen peroxide <=> Heme + 2 CO2 + 4 H2O (R11522, EC 1.3.98.5). Catalysed by hydrogen peroxide-dependent heme synthase: IM25_15940.
* L-Arogenate <=> L-Phenylalanine. L-Arogenate <=> L-Phenylalanine + H2O + CO2 (R00691, EC 4.2.1.51). Catalysed by prephenate dehydratase: IM25_07215.
* 3-Dehydroshikimate <=> 3,4-Dihydroxybenzoate. 3-Dehydroshikimate <=> 3,4-Dihydroxybenzoate + H2O (R01627, EC 4.2.1.118). Catalysed by 3-dehydroshikimate dehydratase: IM25_01755.
* trans,trans-Farnesyl diphosphate <=> di-trans,poly-cis-Undecaprenyl diphosphate. trans,trans-Farnesyl diphosphate + 8 Isopentenyl diphosphate <=> di-trans,poly-cis-Undecaprenyl diphosphate + 8 Diphosphate (R06447, EC 2.5.1.31). Catalysed by undecaprenyl diphosphate synthase: IM25_20410.
* Lanosterol <=> 4,4-Dimethyl-5alpha-cholesta-8,14,24-trien-3beta-ol. Lanosterol + 6 Reduced ferredoxin + 6 H+ + 3 Oxygen <=> 4,4-Dimethyl-5alpha-cholesta-8,14,24-trien-3beta-ol + Formate + 6 Oxidized ferredoxin + 4 H2O (R12323, EC 1.14.15.36). Catalysed by sterol 14alpha-demethylase: IM25_09960.
* Acyl-carrier protein + Malonyl-CoA <=> Malonyl-[acyl-carrier protein]. Malonyl-CoA + Acyl-carrier protein <=> CoA + Malonyl-[acyl-carrier protein] (R01626, EC 2.3.1.39). Catalysed by [acyl-carrier-protein] S-malonyltransferase: IM25_20235.
* Links Long-chain acyl-[acyl-carrier protein] + Malonyl-[acyl-carrier protein] and Acyl-carrier protein + Long-chain 3-oxoacyl-[acyl-carrier protein]. Long-chain acyl-[acyl-carrier protein] + Malonyl-[acyl-carrier protein] <=> Long-chain 3-oxoacyl-[acyl-carrier protein] + CO2 + Acyl-carrier protein (R13258, EC 2.3.1.293). Catalysed by meromycolic acid 3-oxoacyl-[acyl-carrier protein] synthase I: IM25_20245.
* Links Very-long-chain acyl-[acyl-carrier protein] + Malonyl-[acyl-carrier protein] and Acyl-carrier protein + Very-long-chain 3-oxoacyl-[acyl-carrier protein]. Very-long-chain acyl-[acyl-carrier protein] + Malonyl-[acyl-carrier protein] <=> Very-long-chain 3-oxoacyl-[acyl-carrier protein] + CO2 + Acyl-carrier protein (R13262, EC 2.3.1.293). Catalysed by meromycolic acid 3-oxoacyl-[acyl-carrier protein] synthase I: IM25_20245.
* Ultra-long-chain mono-unsaturated acyl-[acyl-carrier protein] + Malonyl-[acyl-carrier protein] <=> Ultra-long-chain mono-unsaturated 3-oxo-fatty acyl-[acyl-carrier protein]. Ultra-long-chain mono-unsaturated acyl-[acyl-carrier protein] + Malonyl-[acyl-carrier protein] <=> Ultra-long-chain mono-unsaturated 3-oxo-fatty acyl-[acyl-carrier protein] + CO2 + Acyl-carrier protein (R13266, EC 2.3.1.293). Catalysed by meromycolic acid 3-oxoacyl-[acyl-carrier protein] synthase I: IM25_20245.
* Ultra-long-chain mono-unsaturated 3-oxo-fatty acyl-[acyl-carrier protein] <=> Ultra-long-chain mono-unsaturated (3R)-3-hydroxyacyl-[acyl-carrier protein]. Ultra-long-chain mono-unsaturated (3R)-3-hydroxyacyl-[acyl-carrier protein] + NADP+ <=> Ultra-long-chain mono-unsaturated 3-oxo-fatty acyl-[acyl-carrier protein] + NADPH + H+ (R13267, EC 1.1.1.-). Catalysed by meromycolic acid 3-oxoacyl-[acyl-carrier protein] reductase: IM25_16715.
* Ultra-long-chain mono-unsaturated (3R)-3-hydroxyacyl-[acyl-carrier protein] <=> Ultra-long-chain mono-unsaturated trans-2-enoyl-[acyl-carrier protein]. Ultra-long-chain mono-unsaturated (3R)-3-hydroxyacyl-[acyl-carrier protein] <=> Ultra-long-chain mono-unsaturated trans-2-enoyl-[acyl-carrier protein] + H2O (R13268, EC 4.2.1.-). Catalysed by meromycolic acid (3R)-3-hydroxyacyl-[acyl-carrier protein] dehydratase HadA: IM25_00955; meromycolic acid (3R)-3-hydroxyacyl-[acyl-carrier protein] dehydratase HadB: IM25_00950.
* Ultra-long-chain mono-unsaturated trans-2-enoyl-[acyl-carrier protein] <=> Ultra-long-chain mono-unsaturated acyl-[acyl-carrier protein]. Ultra-long-chain mono-unsaturated acyl-[acyl-carrier protein] + NAD+ <=> Ultra-long-chain mono-unsaturated trans-2-enoyl-[acyl-carrier protein] + NADH + H+ (R13269, EC 1.3.1.118). Catalysed by meromycolic acid enoyl-[acyl-carrier protein] reductase: IM25_16720.
* Ultra-long-chain di-unsaturated 3-oxo-fatty acyl-[acyl-carrier protein] <=> Ultra-long-chain di-unsaturated (3R)-3-hydroxyacyl-[acyl-carrier protein]. Ultra-long-chain di-unsaturated (3R)-3-hydroxyacyl-[acyl-carrier protein] + NADP+ <=> Ultra-long-chain di-unsaturated 3-oxo-fatty acyl-[acyl-carrier protein] + NADPH + H+ (R13271, EC 1.1.1.-). Catalysed by meromycolic acid 3-oxoacyl-[acyl-carrier protein] reductase: IM25_16715.
* Ultra-long-chain di-unsaturated (3R)-3-hydroxyacyl-[acyl-carrier protein] <=> Ultra-long-chain di-unsaturated trans-2-enoyl-[acyl-carrier protein]. Ultra-long-chain di-unsaturated (3R)-3-hydroxyacyl-[acyl-carrier protein] <=> Ultra-long-chain di-unsaturated trans-2-enoyl-[acyl-carrier protein] + H2O (R13272, EC 4.2.1.-). Catalysed by meromycolic acid (3R)-3-hydroxyacyl-[acyl-carrier protein] dehydratase HadB: IM25_00950.
* Ultra-long-chain di-unsaturated trans-2-enoyl-[acyl-carrier protein] <=> Ultra-long-chain di-unsaturated acyl-[acyl-carrier protein]. Ultra-long-chain di-unsaturated acyl-[acyl-carrier protein] + NAD+ <=> Ultra-long-chain di-unsaturated trans-2-enoyl-[acyl-carrier protein] + NADH + H+ (R13273, EC 1.3.1.118). Catalysed by meromycolic acid enoyl-[acyl-carrier protein] reductase: IM25_16720.
* Acetyl-CoA <=> Malonyl-CoA. ATP + Acetyl-CoA + HCO3- <=> ADP + Orthophosphate + Malonyl-CoA (R00742, EC 6.4.1.2). Catalysed by acetyl-CoA carboxylase biotin carboxyl carrier protein: IM25_21810; acetyl-CoA/propionyl-CoA/long-chain acyl-CoA carboxylase, biotin carboxylase, biotin carboxyl carrier protein: IM25_22110; acetyl-CoA/propionyl-CoA carboxylase carboxyl transferase subunit: IM25_20250.
* Acetaldehyde <=> Acetate. Acetaldehyde + NAD+ + H2O <=> Acetate + NADH + H+ (R00710, EC 1.2.1.3). Catalysed by aldehyde dehydrogenase (NAD+): IM25_03275, IM25_09925, IM25_13530.
* Acetate <=> Acetyl-CoA. ATP + Acetate + CoA <=> AMP + Diphosphate + Acetyl-CoA (R00235, EC 6.2.1.1). Catalysed by acetyl-CoA synthetase: IM25_08365, IM25_15260.
* Propanoyl-CoA + Acetyl-CoA <=> 2-Methylacetoacetyl-CoA. Propanoyl-CoA + Acetyl-CoA <=> CoA + 2-Methylacetoacetyl-CoA (R00927, EC 2.3.1.16). Catalysed by acetyl-CoA acyltransferase: IM25_09000, IM25_09110, IM25_14575, IM25_05505, IM25_07250.
* cis-beta-D-Glucosyl-2-hydroxycinnamate <=> cis-2-Hydroxycinnamate. cis-beta-D-Glucosyl-2-hydroxycinnamate + H2O <=> cis-2-Hydroxycinnamate + D-Glucose (R04998, EC 3.2.1.21). Catalysed by beta-glucosidase: IM25_12980.
* Acetaldehyde <=> Acetate. Acetaldehyde + NADP+ + H2O <=> Acetate + NADPH + H+ (R00711, EC 1.2.1.-). Catalysed by aldehyde dehydrogenase: IM25_00555.
* Malonyl-CoA <=> Dodecanoyl-[acyl-carrier protein]. Malonyl-CoA + Acetyl-CoA <=> Dodecanoyl-[acyl-carrier protein] (R11671). Catalysed by 3-oxoacyl-[acyl-carrier protein] reductase: IM25_03190, IM25_04520, IM25_04675, IM25_05485, IM25_08990, IM25_12785, IM25_12955, IM25_17640; [acyl-carrier-protein] S-malonyltransferase: IM25_20235.
* Pyruvate <=> Phosphoenolpyruvate. ATP + Pyruvate + H2O <=> AMP + Phosphoenolpyruvate + Orthophosphate (R00199, EC 2.7.9.2). Catalysed by pyruvate, water dikinase: IM25_19195.
* Pyruvate <=> Phosphoenolpyruvate. ATP + Pyruvate <=> ADP + Phosphoenolpyruvate (R00200, EC 2.7.1.40). Catalysed by pyruvate kinase: IM25_19335.
* Pyruvate <=> Acetyl-CoA. Pyruvate + CoA + NAD+ <=> Acetyl-CoA + CO2 + NADH + H+ (R00209, EC 1.2.1.104). Catalysed by pyruvate dehydrogenase E1 component: IM25_20225; dihydrolipoyl dehydrogenase: IM25_01670; pyruvate dehydrogenase E2 component (dihydrolipoyllysine-residue acetyltransferase): IM25_20060.
* Pyruvate <=> Acetyl-CoA. 2 Reduced ferredoxin + Acetyl-CoA + CO2 + 2 H+ <=> 2 Oxidized ferredoxin + Pyruvate + CoA (R01196, EC 1.2.7.11). Catalysed by 2-oxoglutarate/2-oxoacid ferredoxin oxidoreductase subunit alpha: IM25_03525; 2-oxoglutarate/2-oxoacid ferredoxin oxidoreductase subunit beta: IM25_03520.
* Oxaloacetate <=> Phosphoenolpyruvate. GTP + Oxaloacetate <=> GDP + Phosphoenolpyruvate + CO2 (R00431, EC 4.1.1.32). Catalysed by phosphoenolpyruvate carboxykinase (GTP): IM25_03305.
* Oxaloacetate <=> Phosphoenolpyruvate. ITP + Oxaloacetate <=> IDP + Phosphoenolpyruvate + CO2 (R00726, EC 4.1.1.32). Catalysed by phosphoenolpyruvate carboxykinase (GTP): IM25_03305.
* Sinapyl alcohol <=> Syringyl lignin (R03919, EC 1.11.1.21). Catalysed by catalase-peroxidase: IM25_20095.
* L-Tyrosine <=> 3-(4-Hydroxyphenyl)pyruvate. L-Tyrosine + 2-Oxoglutarate <=> 3-(4-Hydroxyphenyl)pyruvate + L-Glutamate (R00734, EC 2.6.1.9). Catalysed by histidinol-phosphate aminotransferase: IM25_07625, IM25_19445.
* Coniferyl alcohol <=> Guaiacyl lignin (R02596, EC 1.11.1.21). Catalysed by catalase-peroxidase: IM25_20095.
* 4-Coumaryl alcohol <=> p-Hydroxyphenyl lignin (R04007, EC 1.11.1.21). Catalysed by catalase-peroxidase: IM25_20095.
* all-trans-Neurosporene <=> beta-Zeacarotene (R04801, EC 5.5.1.19). Catalysed by lycopene beta-cyclase: IM25_16665.
* Isopentenyl diphosphate + Geranyl diphosphate <=> 2-cis,6-trans-Farnesyl diphosphate. Geranyl diphosphate + Isopentenyl diphosphate <=> 2-cis,6-trans-Farnesyl diphosphate + Diphosphate (R08528, EC 2.5.1.68). Catalysed by short-chain Z-isoprenyl diphosphate synthase: IM25_11610.
* Dimethylallyl diphosphate <=> tRNA containing 6-isopentenyladenosine. Dimethylallyl diphosphate + tRNA adenine <=> Diphosphate + tRNA containing 6-isopentenyladenosine (R01122, EC 2.5.1.75). Catalysed by tRNA dimethylallyltransferase: IM25_15620.
* Dimethylallyl diphosphate <=> 1-Hydroxy-2-methyl-2-butenyl 4-diphosphate. Dimethylallyl diphosphate + 2 Oxidized ferredoxin + H2O <=> 1-Hydroxy-2-methyl-2-butenyl 4-diphosphate + 2 Reduced ferredoxin + 2 H+ (R08210, EC 1.17.7.4). Catalysed by 4-hydroxy-3-methylbut-2-en-1-yl diphosphate reductase: IM25_11715.
* Menaquinone <=> Menaquinol. Menaquinone + H+ + NADH <=> Menaquinol + NAD+ (R02964, EC 1.6.5.2). Catalysed by NAD(P)H dehydrogenase (quinone): IM25_00635; NAD(P)H dehydrogenase (quinone): IM25_04040, IM25_23035.
* (2S,3S)-2,3-Dihydro-2,3-dihydroxybenzoate <=> 2,3-Dihydroxybenzoate. (2S,3S)-2,3-Dihydro-2,3-dihydroxybenzoate + NAD+ <=> 2,3-Dihydroxybenzoate + NADH + H+ (R01505, EC 1.3.1.28). Catalysed by 2,3-dihydro-2,3-dihydroxybenzoate dehydrogenase: IM25_09505.
* 2,3-Dihydroxybenzoate <=> Enterochelin. 6 ATP + 3 2,3-Dihydroxybenzoate + 3 L-Serine <=> Enterochelin + 6 AMP + 6 Diphosphate (R07644, EC 6.3.2.14). Catalysed by enterobactin synthetase component D / holo-[acyl-carrier protein] synthase: IM25_15370; 2,3-dihydroxybenzoate---[aryl-carrier protein] ligase: IM25_09500.
* Phylloquinol <=> Phylloquinone. Phylloquinone + NADH + H+ <=> Phylloquinol + NAD+ (R03816, EC 1.6.5.2). Catalysed by NAD(P)H dehydrogenase (quinone): IM25_00635; NAD(P)H dehydrogenase (quinone): IM25_04040, IM25_23035.
* L-Valine <=> 3-Methyl-2-oxobutanoic acid. L-Valine + Pyruvate <=> 3-Methyl-2-oxobutanoic acid + L-Alanine (R01215, EC 2.6.1.66). Catalysed by alanine-synthesizing transaminase: IM25_02615.
* L-Valine <=> 3-Methyl-2-oxobutanoic acid. L-Valine + H2O + NAD+ <=> 3-Methyl-2-oxobutanoic acid + Ammonia + NADH + H+ (R01434, EC 1.4.1.23). Catalysed by valine dehydrogenase (NAD+): IM25_02895.
* 2-Oxoglutarate <=> Succinyl-CoA. 2 Reduced ferredoxin + Succinyl-CoA + CO2 + 2 H+ <=> 2 Oxidized ferredoxin + 2-Oxoglutarate + CoA (R01197, EC 1.2.7.11, 1.2.7.3). Catalysed by 2-oxoglutarate/2-oxoacid ferredoxin oxidoreductase subunit alpha: IM25_03525; 2-oxoglutarate/2-oxoacid ferredoxin oxidoreductase subunit beta: IM25_03520.
* 2-Oxoglutarate <=> Succinyl-CoA. 2-Oxoglutarate + CoA + NAD+ <=> Succinyl-CoA + CO2 + NADH + H+ (R08549, EC 1.2.1.105). Catalysed by dihydrolipoyl dehydrogenase: IM25_01670; multifunctional 2-oxoglutarate metabolism enzyme: kgd (IM25_12505).
* L-Glutamate <=> 2-Oxoglutarate. 2 L-Glutamate + NADP+ <=> L-Glutamine + 2-Oxoglutarate + NADPH + H+ (R00114, EC 1.4.1.13). Catalysed by glutamate synthase (NADPH) large chain: IM25_06810, IM25_13525; glutamate synthase (NADPH) small chain: gltD (IM25_06815).
* L-Glutamate <=> L-Glutamyl 5-phosphate. ATP + L-Glutamate <=> ADP + L-Glutamyl 5-phosphate (R00239, EC 2.7.2.11). Catalysed by glutamate 5-kinase: IM25_14765.
* L-Glutamate <=> N-Acetyl-L-glutamate. Acetyl-CoA + L-Glutamate <=> CoA + N-Acetyl-L-glutamate (R00259, EC 2.3.1.1). Catalysed by amino-acid N-acetyltransferase: IM25_15515; glutamate N-acetyltransferase / amino-acid N-acetyltransferase: IM25_18905; N-acetylglutamate synthase: IM25_01905.
* N-Acetyl-L-glutamate <=> N-Acetyl-L-glutamate 5-phosphate. ATP + N-Acetyl-L-glutamate <=> ADP + N-Acetyl-L-glutamate 5-phosphate (R02649, EC 2.7.2.8). Catalysed by acetylglutamate kinase: IM25_18900.
* L-Glutamate + L-Aspartate 4-semialdehyde <=> 2-Oxoglutarate + L-2,4-Diaminobutanoate (R06977, EC 2.6.1.76). Catalysed by diaminobutyrate-2-oxoglutarate transaminase: IM25_14795.
* Uroporphyrinogen I <=> Coproporphyrinogen I. Uroporphyrinogen I <=> Coproporphyrinogen I + 4 CO2 (R04972, EC 4.1.1.37). Catalysed by uroporphyrinogen decarboxylase: IM25_15930.
* Coproporphyrinogen III <=> Coproporphyrin III. Coproporphyrinogen III + 3 Oxygen <=> Coproporphyrin III + 3 Hydrogen peroxide (R04178, EC 1.3.3.15). Catalysed by protoporphyrinogen/coproporphyrinogen III oxidase: IM25_15935.
* Protoporphyrin <=> Magnesium protoporphyrin. ATP + Protoporphyrin + Magnesium cation + H2O <=> ADP + Orthophosphate + Magnesium protoporphyrin + 2 H+ (R03877, EC 6.6.1.1). Catalysed by magnesium chelatase subunit D: IM25_02260; magnesium chelatase subunit I: IM25_10990.
* Heme <=> Heme O. Heme + H2O + trans,trans-Farnesyl diphosphate <=> Heme O + Diphosphate (R07411, EC 2.5.1.141). Catalysed by heme o synthase: IM25_16590.
* Heme O <=> Heme A. Heme O + H2O + 2 Acceptor <=> Heme A + 2 Reduced acceptor (R07412, EC 1.17.99.9). Catalysed by heme a synthase: IM25_16605.
* Heme <=> Biliverdin. Heme + 6 Reduced ferredoxin + 3 Oxygen + 6 H+ <=> Biliverdin + Fe2+ + CO + 6 Oxidized ferredoxin + 3 H2O (R11579, EC 1.14.15.20). Catalysed by heme oxygenase (biliverdin-producing, ferredoxin): IM25_16905.
* 3-Phospho-D-glycerate <=> 3-Phospho-D-glyceroyl phosphate. ATP + 3-Phospho-D-glycerate <=> ADP + 3-Phospho-D-glyceroyl phosphate (R01512, EC 2.7.2.3). Catalysed by phosphoglycerate kinase: IM25_16520.
* 3-Phospho-D-glycerate <=> 3-Phosphonooxypyruvate. 3-Phospho-D-glycerate + NAD+ <=> 3-Phosphonooxypyruvate + NADH + H+ (R01513, EC 1.1.1.95). Catalysed by D-3-phosphoglycerate dehydrogenase / 2-oxoglutarate reductase: IM25_20735.
* L-Serine <=> Pyruvate. L-Serine <=> Pyruvate + Ammonia (R00220, EC 4.3.1.19). Catalysed by threonine dehydratase: IM25_19670.
* L-Serine <=> O-Phospho-L-serine. O-Phospho-L-serine + H2O <=> L-Serine + Orthophosphate (R00582, EC 3.1.3.3). Catalysed by phosphoserine phosphatase: IM25_20980.
* O-Phospho-L-serine <=> 3-Phosphonooxypyruvate. O-Phospho-L-serine + 2-Oxoglutarate <=> 3-Phosphonooxypyruvate + L-Glutamate (R04173, EC 2.6.1.52). Catalysed by phosphoserine aminotransferase: IM25_10430.
* L-Serine <=> L-Cysteine. L-Serine + Hydrogen sulfide <=> L-Cysteine + H2O (R00891, EC 4.2.1.22). Catalysed by cystathionine beta-synthase: IM25_11555.
* L-Serine <=> L-Cystathionine. L-Serine + L-Homocysteine <=> L-Cystathionine + H2O (R01290, EC 4.2.1.22). Catalysed by cystathionine beta-synthase: IM25_11555.
* L-Cystathionine <=> L-Cysteine. L-Cystathionine + H2O <=> L-Cysteine + Ammonia + 2-Oxobutanoate (R01001, EC 4.4.1.1). Catalysed by cystathionine gamma-lyase: IM25_20645.
* L-Cystathionine <=> L-Homocysteine. L-Cystathionine + H2O <=> L-Homocysteine + Ammonia + Pyruvate (R01286, EC 4.4.1.13). Catalysed by cysteine-S-conjugate beta-lyase: IM25_02985.
* L-Homocysteine <=> L-Methionine. 5-Methyltetrahydrofolate + L-Homocysteine <=> Tetrahydrofolate + L-Methionine (R00946, EC 2.1.1.13). Catalysed by 5-methyltetrahydrofolate--homocysteine methyltransferase: IM25_17910.
* 2-(2'-Methylthio)ethylmalic acid <=> 3-(2'-Methylthio)ethylmalic acid (R08620, EC 4.2.1.170). Catalysed by 3-isopropylmalate/(R)-2-methylmalate dehydratase large subunit: IM25_20685.
* 2-Oxo-5-methylthiopentanoic acid <=> Homomethionine. 2-Oxo-5-methylthiopentanoic acid + L-Amino acid <=> Homomethionine + 2-Oxo acid (R08622, EC 2.6.1.-). Catalysed by branched-chain amino acid aminotransferase: IM25_20045.
* L-Homocysteine <=> L-Methionine. 5-Methyltetrahydropteroyltri-L-glutamate + L-Homocysteine <=> Tetrahydropteroyltri-L-glutamate + L-Methionine (R04405, EC 2.1.1.14). Catalysed by 5-methyltetrahydropteroyltriglutamate--homocysteine methyltransferase: IM25_01570, IM25_02180, IM25_02185.
* D-Glycerate <=> 2-Phospho-D-glycerate. D-Glycerate + ATP <=> 2-Phospho-D-glycerate + ADP (R08572, EC 2.7.1.165). Catalysed by glycerate 2-kinase: IM25_12685, IM25_16450.
* 2-Phospho-D-glycerate <=> Phosphoenolpyruvate. 2-Phospho-D-glycerate <=> Phosphoenolpyruvate + H2O (R00658, EC 4.2.1.11). Catalysed by enolase 1/2/3: IM25_11455.
* 2-Phospho-D-glycerate <=> 3-Phospho-D-glycerate (R01518, EC 5.4.2.11). Catalysed by 2,3-bisphosphoglycerate-dependent phosphoglycerate mutase: IM25_01280.
* Ammonia <=> L-Glutamine. L-Glutamine + H2O <=> L-Glutamate + Ammonia (R00256, EC 3.5.1.2, 6.3.5.5). Catalysed by glutaminase: IM25_05765; carbamoyl-phosphate synthase large subunit: IM25_16370; carbamoyl-phosphate synthase small subunit: IM25_16365; phosphoribosylformylglycinamidine synthase subunit PurQ / glutaminase: IM25_09615.
* L-Proline <=> (S)-1-Pyrroline-5-carboxylate. L-Proline + NAD+ <=> (S)-1-Pyrroline-5-carboxylate + NADH + H+ (R01248, EC 1.5.1.2). Catalysed by pyrroline-5-carboxylate reductase: IM25_01230.
* L-Proline <=> (S)-1-Pyrroline-5-carboxylate. L-Proline + NADP+ <=> (S)-1-Pyrroline-5-carboxylate + NADPH + H+ (R01251, EC 1.5.1.2). Catalysed by pyrroline-5-carboxylate reductase: IM25_01230.
* L-Proline <=> (S)-1-Pyrroline-5-carboxylate. L-Proline + Quinone <=> (S)-1-Pyrroline-5-carboxylate + Hydroquinone (R01253, EC 1.5.5.2). Catalysed by RHH-type transcriptional regulator, proline utilization regulon repressor / proline dehydrogenase / delta 1-pyrroline-5-carboxylate dehydrogenase: IM25_03105.
* ATP + Glycerol <=> ADP + sn-Glycerol 3-phosphate (R00847, EC 2.7.1.30). Catalysed by glycerol kinase: IM25_22215.
* Links sn-Glycerol 3-phosphate and Glycerol. sn-Glycerol 3-phosphate + H2O <=> Glycerol + Orthophosphate (R00841, EC 3.1.3.21). Catalysed by glycerol-1-phosphatase: IM25_18825.
* Links 1-Acylglycerol and Glycerol. 1-Acylglycerol + H2O <=> Glycerol + Fatty acid (R01351, EC 3.1.1.23). Catalysed by acylglycerol lipase: IM25_04855.
* Links D-Glyceraldehyde and D-Glycerate. D-Glyceraldehyde + NAD+ + H2O <=> D-Glycerate + NADH + H+ (R01752, EC 1.2.1.3). Catalysed by aldehyde dehydrogenase (NAD+): IM25_03275, IM25_09925, IM25_13530.
* Links Triacylglycerol and 1,2-Diacyl-sn-glycerol. Triacylglycerol + H2O <=> 1,2-Diacyl-sn-glycerol + Fatty acid (R02250, EC 3.1.1.3). Catalysed by triacylglycerol lipase: IM25_12930.
* CDP-diacylglycerol <=> Phosphatidylserine. CDP-diacylglycerol + L-Serine <=> CMP + Phosphatidylserine (R01800, EC 2.7.8.8). Catalysed by CDP-diacylglycerol---serine O-phosphatidyltransferase: IM25_01835.
* Phosphatidylserine <=> Phosphatidylethanolamine. Phosphatidylserine <=> Phosphatidylethanolamine + CO2 (R02055, EC 4.1.1.65). Catalysed by phosphatidylserine decarboxylase: IM25_01830.
* Phosphatidate <=> CDP-diacylglycerol. CTP + Phosphatidate <=> Diphosphate + CDP-diacylglycerol (R01799, EC 2.7.7.41). Catalysed by phosphatidate cytidylyltransferase: IM25_15200.
* Phosphatidate <=> 1-Acyl-sn-glycerol 3-phosphate. Phosphatidate + CoA <=> 1-Acyl-sn-glycerol 3-phosphate + Acyl-CoA (R02241, EC 2.3.1.51). Catalysed by 1-acyl-sn-glycerol-3-phosphate acyltransferase: IM25_19905.
* Links Triacylglycerol and 1,2-Diacyl-sn-glycerol. Triacylglycerol + CoA <=> 1,2-Diacyl-sn-glycerol + Acyl-CoA (R02251, EC 2.3.1.20). Catalysed by wax synthase / diacylglycerol O-acyltransferase: IM25_03765, IM25_06760, IM25_14510, IM25_15920, IM25_19205, IM25_19475, IM25_21865; diacylglycerol O-acyltransferase / trehalose O-mycolyltransferase / mycolyltransferase Ag85: IM25_00260, IM25_07380, IM25_10055.
* ADP <=> ATP. ATP + NDP <=> ADP + Nucleoside triphosphate (R00331, EC 2.7.4.6). Catalysed by nucleoside-diphosphate kinase: IM25_14740.
